One subsystem of 1229492.3 (emmamglass/PATHGENN), a genome-scale metabolic model of Staphylococcus aureus 08BA02176: 4 reactions and 6 genes.
The model file names no subsystems; reactions are grouped by the subsystem or pathway that their identifiers have in BiGG, VMH, KEGG or MetaCyc, so a group may be only a fragment of its pathway.
Identifiers like bals:HWV54_06770 are KEGG genes, often of other species, which seem to stand in for this genome's matching genes.

1. 2-phenyl-1,3-propanediol monocarbamate:NAD+ oxidoreductase, EC 1.1.1.1
   2-Phenyl-1,3-propanediol monocarbamate + NAD <=> 3-Carbamoyl-2-phenylpropionaldehyde + NADH + H+  (cytosol)
   Genes: bals:HWV54_06770 or reh:H16_B1699 or sud:ST398NM01_0686

2. 4-hydroxy-5-phenyltetrahydro-1,3-oxazin-2-one:NAD+ oxidoreductase, EC 1.1.1.1
   4-Hydroxy-5-phenyltetrahydro-1,3-oxazin-2-one + NAD => 5-Phenyl-1,3-oxazinane-2,4-dione + NADH + H+  (cytosol)
   Genes: bals:HWV54_06770 or reh:H16_B1699 or sud:ST398NM01_0686

3. alcophosphamide:NAD+ oxidoreductase, EC 1.1.1.1
   Aldophosphamide + NADH + H+ <=> Alcophosphamide + NAD  (cytosol)
   Genes: bals:HWV54_06770 or reh:H16_B1699 or sud:ST398NM01_0686

4. 4-Glutathionyl Cyclophosphamide Hydrolase, EC 2.5.1.18
   GSH + Aldophosphamide <=> 4-Glutathionyl cyclophosphamide + H2O  (cytosol)
   Genes: sas:SAS0873 or pfn:HZ99_07470 or abs:AZOBR_p1130155

Subsystem: Drug metabolism - cytochrome P450